One subsystem of 480.345 (emmamglass/PATHGENN), a genome-scale metabolic model of Moraxella catarrhalis: 20 reactions and 6 genes.
The model file names no subsystems; reactions are grouped by the subsystem or pathway that their identifiers have in BiGG, VMH, KEGG or MetaCyc, so a group may be only a fragment of its pathway.
Identifiers like mcat:MC25239_01042 are KEGG genes, often of other species, which seem to stand in for this genome's matching genes.

1. glutathione-S-transferase, EC 2.5.1.18
   GSH + 2,3-Epoxyaflatoxin B1 ⇌ Aflatoxin B1exo-8,9-epoxide-GSH  (cytosol)
   Genes: mcat:MC25239_01042 or mpro:BJP34_23670 or hoh:Hoch_1299

2. 1,1-Dichloroethylene-Epoxide:Glutathione S-(Chloroepoxyethyl)Transferase [2-(S-Glutathionyl)Acetyl-Chloride-Forming], EC 2.5.1.18
   2,2-Dichlorooxirane + GSH ⇌ 2-(S-Glutathionyl)acetyl chloride + Cl- + H+  (cytosol)
   Genes: mcat:MC25239_01042 or mpro:BJP34_23670 or hoh:Hoch_1299

3. Trichloroethene:Glutathione S-(1,2-Dichlorovinyl)Transferase, EC 2.5.1.18
   TCE + GSH ⇌ DCVG + H+ + Cl-  (cytosol)
   Genes: mcat:MC25239_01042 or mpro:BJP34_23670 or hoh:Hoch_1299

4. 2-(S-Glutathionyl)Acetyl-Chloride:Glutathione 2-(S-Glutathionyl)Acetyltransferase, EC 2.5.1.18
   GSH + 2-(S-Glutathionyl)acetyl chloride ⇌ 2-(S-Glutathionyl)acetyl glutathione + H+ + Cl-  (cytosol)
   Genes: mcat:MC25239_01042 or mpro:BJP34_23670 or hoh:Hoch_1299

5. Chloroacetyl-Chloride:Glutathione S-Chloroacetyltransferase, EC 2.5.1.18
   Chloroacetyl chloride + GSH ⇌ S-(2-Chloroacetyl)glutathione + H+ + Cl-  (cytosol)
   Genes: mcat:MC25239_01042 or mpro:BJP34_23670 or hoh:Hoch_1299

6. 1-Nitro-5-Hydroxy-6-Glutathionyl-5,6-Dihydronaphthalene Glutathione-Lyase (Epoxide-Forming), EC 2.5.1.18
   1-Nitronaphthalene-5,6-oxide + GSH ⇌ 1-Nitro-5-hydroxy-6-glutathionyl-5,6-dihydronaphthalene  (cytosol)
   Genes: mcat:MC25239_01042 or mpro:BJP34_23670 or hoh:Hoch_1299

7. 1-Nitro-7-Hydroxy-8-Glutathionyl-7,8-Dihydronaphthalene Glutathione-Lyase (Epoxide-Forming), EC 2.5.1.18
   1-Nitronaphthalene-7,8-oxide + GSH ⇌ 1-Nitro-7-hydroxy-8-glutathionyl-7,8-dihydronaphthalene  (cytosol)
   Genes: mcat:MC25239_01042 or mpro:BJP34_23670 or hoh:Hoch_1299

8. 2,3-Dihydro-2-S-Glutathionyl-3-Hydroxy Bromobenzene Glutathione-Lyase (Epoxide-Forming), EC 2.5.1.18
   Bromobenzene-2,3-oxide + GSH ⇌ 2,3-Dihydro-2-S-glutathionyl-3-hydroxy bromobenzene  (cytosol)
   Genes: mcat:MC25239_01042 or mpro:BJP34_23670 or hoh:Hoch_1299

9. 7,8-dihydro-7-hydroxy-8-S-glutathionyl-benzo[a]pyrene hydrolase, EC 2.5.1.18
   Benzo[a]pyrene-cis-7,8-dihydrodiol + GSH ⇌ 7,8-Dihydro-7-hydroxy-8-S-glutathionyl-benzo[a]pyrene + H2O  (cytosol)
   Genes: mcat:MC25239_01042 or mpro:BJP34_23670 or hoh:Hoch_1299

10. (1S)-Hydroxy-(2S)-Glutathionyl-1,2-Dihydronaphthalene Glutathione-Lyase (Epoxide-Forming), EC 2.5.1.18
   (1S,2R)-Naphthalene epoxide + GSH ⇌ (1S)-Hydroxy-(2S)-glutathionyl-1,2-dihydronaphthalene  (cytosol)
   Genes: mcat:MC25239_01042 or mpro:BJP34_23670 or hoh:Hoch_1299

11. S-(2,2-Dichloro-1-Hydroxy)Ethyl-Glutathione 2,2-Dichloroacetaldehyde-Lyase (Glutathione-Forming), EC 2.5.1.18
   2,2-Dichloroacetaldehyde + GSH ⇌ S-(2,2-Dichloro-1-hydroxy)ethyl glutathione  (cytosol)
   Genes: mcat:MC25239_01042 or mpro:BJP34_23670 or hoh:Hoch_1299

12. 4,5-Dihydro-4-Hydroxy-5-S-Glutathionyl-Benzo[A]Pyrene Glutathione-Lyase (Epoxide-Forming), EC 2.5.1.18
   Benzo[a]pyrene-4,5-oxide + GSH ⇌ 4,5-Dihydro-4-hydroxy-5-S-glutathionyl-benzo[a]pyrene  (cytosol)
   Genes: mcat:MC25239_01042 or mpro:BJP34_23670 or hoh:Hoch_1299

13. 2-Bromoacetaldehyde:Glutathione S-(Formylmethyl)Transferase, EC 2.5.1.18
   2-Bromoacetaldehyde + GSH ⇌ HBr + S-(Formylmethyl)glutathione + H+  (cytosol)
   Genes: mcat:MC25239_01042 or mpro:BJP34_23670 or hoh:Hoch_1299

14. 1,2-Dibromoethane:Glutathione Ethylenetransferase, EC 2.5.1.18
   1,2-Dibromoethane + GSH ⇌ Glutathione episulfonium ion + H+ + 2 HBr  (cytosol)
   Genes: mcat:MC25239_01042 or mpro:BJP34_23670 or hoh:Hoch_1299

15. (1R)-Glutathionyl-(2R)-Hydroxy-1,2-Dihydronaphthalene Glutathione-Lyase (Epoxide-Forming), EC 2.5.1.18
   GSH + (1S,2R)-Naphthalene epoxide ⇌ (1R)-Glutathionyl-(2R)-hydroxy-1,2-dihydronaphthalene  (cytosol)
   Genes: mcat:MC25239_01042 or mpro:BJP34_23670 or hoh:Hoch_1299

16. 3,4-Dihydro-3-Hydroxy-4-S-Glutathionyl Bromobenzene Glutathione-Lyase (Epoxide-Forming), EC 2.5.1.18
   Bromobenzene-3,4-oxide + GSH ⇌ 3,4-Dihydro-3-hydroxy-4-S-glutathionyl bromobenzene  (cytosol)
   Genes: mcat:MC25239_01042 or mpro:BJP34_23670 or hoh:Hoch_1299

17. 1-Nitro-5-Glutathionyl-6-Hydroxy-5,6-Dihydronaphthalene Glutathione-Lyase (Epoxide-Forming), EC 2.5.1.18
   GSH + 1-Nitronaphthalene-5,6-oxide ⇌ 1-Nitro-5-glutathionyl-6-hydroxy-5,6-dihydronaphthalene  (cytosol)
   Genes: mcat:MC25239_01042 or mpro:BJP34_23670 or hoh:Hoch_1299

18. (1R)-Hydroxy-(2R)-Glutathionyl-1,2-Dihydronaphthalene Glutathione-Lyase (Epoxide-Forming), EC 2.5.1.18
   (1R,2S)-Naphthalene epoxide + GSH ⇌ (1R)-Hydroxy-(2R)-glutathionyl-1,2-dihydronaphthalene  (cytosol)
   Genes: mcat:MC25239_01042 or mpro:BJP34_23670 or hoh:Hoch_1299

19. 1-Nitro-7-Glutathionyl-8-Hydroxy-7,8-Dihydronaphthalene Glutathione-Lyase (Epoxide-Forming), EC 2.5.1.18
   GSH + 1-Nitronaphthalene-7,8-oxide ⇌ 1-Nitro-7-glutathionyl-8-hydroxy-7,8-dihydronaphthalene  (cytosol)
   Genes: mcat:MC25239_01042 or mpro:BJP34_23670 or hoh:Hoch_1299

20. Trichloroethanol:NAD+ oxidoreductase, EC 1.1.1.1
   Chloral hydrate + NADH + H+ ⇌ Trichloroethanol + H2O + NAD  (cytosol)
   Genes: bmu:Bmul_5179 or mct:MCR_0444 or ptb:DER53_04130

Genes: mcat:MC25239_01042, mpro:BJP34_23670, hoh:Hoch_1299, bmu:Bmul_5179, mct:MCR_0444, ptb:DER53_04130

Subsystem: Metabolism of xenobiotics by cytochrome P450